One subsystem of Lreu_draft_3_refined (Lactobacillus_reuteri_MM41A_GEM), a genome-scale metabolic model of Limosilactobacillus reuteri: 24 reactions and 35 genes.
The model file names no subsystems; reactions are grouped by the subsystem or pathway that their identifiers have in BiGG, VMH, KEGG or MetaCyc, so a group may be only a fragment of its pathway.

reaction | equation | compartment | EC | gene rule | PMID
Phosphoribosylaminoimidazole carboxylase | 5-amino-1-(5-phospho-D-ribosyl)imidazole + ATP + Bicarbonate -> 5-phosphoribosyl-5-carboxyaminoimidazole + ADP + H+ + Phosphate | cytosol | 6.3.4.18 | MBLCLPDI_00141 | -
Phosphoribosylaminoimidazole carboxylase (mutase rxn) | 5-amino-1-(5-phospho-D-ribosyl)imidazole-4-carboxylate <-> 5-phosphoribosyl-5-carboxyaminoimidazole | cytosol | 5.4.99.18 | MBLCLPDI_00140 | -
Aspartate carbamoyltransferase | L-Aspartate + Carbamoyl phosphate -> N-Carbamoyl-L-aspartate + H+ + Phosphate | cytosol | 2.1.3.2 | (b4244_missing and MBLCLPDI_00129) or MBLCLPDI_00129 | -
Dihydroorotase | (S)-Dihydroorotate + H2O <-> N-Carbamoyl-L-aspartate + H+ | cytosol | 3.5.2.3 | MBLCLPDI_00130 | -
CTP synthase (glutamine) | ATP + L-Glutamine + H2O + UTP -> ADP + CTP + L-Glutamate + 2 H+ + Phosphate | cytosol | 6.3.4.2 | MBLCLPDI_00248 | -
Dihydoorotic acid dehydrogenase  irreversible | (S)-Dihydroorotate + O2 <-> Hydrogen peroxide + Orotate | cytosol | 1.3.99.11 | (LLMG_RS05610_missing and MBLCLPDI_00131) or LLMG_RS04850_missing | -
Orotate phosphoribosyltransferase | Orotidine 5'-phosphate + Diphosphate <-> Orotate + 5-Phospho-alpha-D-ribose 1-diphosphate | cytosol | 2.4.2.10 | MBLCLPDI_00133 | -
Glutamine phosphoribosyldiphosphate amidotransferase | L-Glutamine + H2O + 5-Phospho-alpha-D-ribose 1-diphosphate -> L-Glutamate + Diphosphate + 5-Phospho-beta-D-ribosylamine | cytosol | 2.4.2.14 | MBLCLPDI_00147 | -
Phosphoribosylglycinamide synthase | ATP + Glycine + 5-Phospho-beta-D-ribosylamine -> ADP + N1-(5-Phospho-D-ribosyl)glycinamide + H+ + Phosphate | cytosol | 6.3.4.13 | MBLCLPDI_00151 | -
Phosphoribosylglycinamide formyltransferase | 10-Formyltetrahydrofolate + N1-(5-Phospho-D-ribosyl)glycinamide <-> N2-Formyl-N1-(5-phospho-D-ribosyl)glycinamide + H+ + 5,6,7,8-Tetrahydrofolate | cytosol | 2.1.2.2 | MBLCLPDI_00149 | -
phosphoribosylformylglycinamidine synthase | ATP + N2-Formyl-N1-(5-phospho-D-ribosyl)glycinamide + L-Glutamine + H2O -> ADP + 2-(Formamido)-N1-(5-phospho-D-ribosyl)acetamidine + L-Glutamate + 2 H+ + Phosphate | cytosol | 6.3.5.3 | MBLCLPDI_00146 and MBLCLPDI_00145 and lp_2726_missing | -
Phosphoribosylaminoimidazolecarboxamide formyltransferase | 10-Formyltetrahydrofolate + 5-Amino-1-(5-Phospho-D-ribosyl)imidazole-4-carboxamide <-> 5-Formamido-1-(5-phospho-D-ribosyl)imidazole-4-carboxamide + 5,6,7,8-Tetrahydrofolate | cytosol | 2.1.2.3 | MBLCLPDI_00150 | -
IMP cyclohydrolase | H2O + IMP <-> 5-Formamido-1-(5-phospho-D-ribosyl)imidazole-4-carboxamide | cytosol | 2.1.2.3, 3.5.4.10 | MBLCLPDI_00150 | -
Orotidine-5'-phosphate decarboxylase | H+ + Orotidine 5'-phosphate -> CO2 + UMP | cytosol | 4.1.1.23 | MBLCLPDI_00132 | -
Phosphoribosylaminoimidazolesuccinocarboxamide synthase | 5-amino-1-(5-phospho-D-ribosyl)imidazole-4-carboxylate + L-Aspartate + ATP <-> (S)-2-[5-Amino-1-(5-phospho-D-ribosyl)imidazole-4-carboxamido]succinate + ADP + H+ + Phosphate | cytosol | 6.3.2.6 | MBLCLPDI_00143 | -
Adenylosuccinate lyase | (S)-2-[5-Amino-1-(5-phospho-D-ribosyl)imidazole-4-carboxamido]succinate -> 5-Amino-1-(5-Phospho-D-ribosyl)imidazole-4-carboxamide + Fumarate | cytosol | 4.3.2.2 | MBLCLPDI_00142 | -
YUMP synthetase | Alpha-D-Ribose 5-phosphate + Uracil <-> H2O + Pseudouridine 5 phosphate | cytosol | - | (MBLCLPDI_01604 or MBLCLPDI_00786 or llmg_2518_missing or MBLCLPDI_00650 or MBLCLPDI_01016 or MBLCLPDI_01985 or MBLCLPDI_00845) or (MBLCLPDI_01016 or MBLCLPDI_01985 or MBLCLPDI_01604 or MBLCLPDI_00845 or MBLCLPDI_01678 or lp_1319_missing or MBLCLPDI_00786 or MBLCLPDI_00650) | -
Adenylsuccinate lyase | N6-(1,2-Dicarboxyethyl)-AMP -> AMP + Fumarate | cytosol | 4.3.2.2 | MBLCLPDI_00142 | -
Adenylosuccinate synthase | L-Aspartate + GTP + IMP -> N6-(1,2-Dicarboxyethyl)-AMP + GDP + 2 H+ + Phosphate | cytosol | 6.3.4.4 | MBLCLPDI_00074 | -
Guanylate kinase  GMPdATP | DATP + GMP <-> DADP + GDP | cytosol | 2.7.4.8 | MBLCLPDI_01308 or MBLCLPDI_01794 | -
GMP reductase | GMP + 2 H+ + NADPH -> IMP + NADP+ + Ammonium | cytosol | 1.7.1.7 | MBLCLPDI_00073 | -
IMP dehydrogenase | H2O + IMP + NAD+ -> H+ + NADH + Xanthosine 5'-phosphate | cytosol | 1.1.1.205 | MBLCLPDI_00122 | -
GMP synthase | ATP + Ammonium + Xanthosine 5'-phosphate -> AMP + GMP + 2 H+ + Diphosphate | cytosol | 6.3.5.2 | MBLCLPDI_01772 | -
GMP synthase | ATP + L-Glutamine + H2O + Xanthosine 5'-phosphate -> AMP + L-Glutamate + GMP + 2 H+ + Diphosphate | cytosol | 6.3.5.2 | MBLCLPDI_01772 | -

Genes: MBLCLPDI_00142, MBLCLPDI_00074, MBLCLPDI_00150, MBLCLPDI_00141, MBLCLPDI_00140, b4244_missing, MBLCLPDI_00129, MBLCLPDI_00248, LLMG_RS05610_missing, MBLCLPDI_00131, LLMG_RS04850_missing, MBLCLPDI_00130, MBLCLPDI_00149, MBLCLPDI_01308, MBLCLPDI_01794, MBLCLPDI_00147, MBLCLPDI_00073, MBLCLPDI_01772, MBLCLPDI_00122, MBLCLPDI_00132, MBLCLPDI_00133, MBLCLPDI_00151, MBLCLPDI_00143, MBLCLPDI_00146, MBLCLPDI_00145, lp_2726_missing, MBLCLPDI_01604, MBLCLPDI_00786, llmg_2518_missing, MBLCLPDI_00650, MBLCLPDI_01016, MBLCLPDI_01985, MBLCLPDI_00845, MBLCLPDI_01678, lp_1319_missing

Subsystem: Purine and Pyrimidine Biosynthesis